C_difficile_630 (cumbof/muODE): 3-chlorotoluene degradation II
Organism: an organism or community that the file does not name
8 reactions and 6 genes.

1. 4-hydroxybenzaldehyde:NAD+ oxidoreductase, EC 1.2.1.28
   H2O + NAD + p-Hydroxybenzaldehyde <=> 2 H+ + NADH + 4-Hydroxybenzoate  (cytosol)
   Genes: NC_009089_1_2292 or NC_009089_1_594

2. Benzaldehyde:NAD+ oxidoreductase, EC 1.2.1.28
   H2O + NAD + Benzaldehyde <=> 2 H+ + NADH + Benzoate  (cytosol)
   Genes: NC_009089_1_2292 or NC_009089_1_594

3. Phenylethylalcohol:NAD+ oxidoreductase, EC 1.1.1.1
   NAD + 2-phenylethanol <=> H+ + NADH + alpha-Tolualdehyde  (cytosol)
   Genes: NC_009089_1_1974 or NC_009089_1_3079 or NC_009089_1_3119 or NC_009089_1_347

4. 4-Hydroxyphenylethanol:NAD+ oxidoreductase, EC 1.1.1.1
   NAD + Tyrosol <=> H+ + NADH + 4-Hydroxyphenylacetaldehyde  (cytosol)
   Genes: NC_009089_1_1974 or NC_009089_1_3079 or NC_009089_1_3119 or NC_009089_1_347

5. p-Methylbenzaldehyde:NADP+ oxidoreductase, EC 1.2.1.28
   H2O + NADP + p-Tolualdehyde <=> 2 H+ + NADPH + Toluate  (cytosol)
   Genes: NC_009089_1_2292

6. rxn03934, EC 1.2.1.28
   H2O + NADP + o-Tolualdehyde <=> 2 H+ + NADPH + o-Toluate  (cytosol)
   Genes: NC_009089_1_2292

7. rxn03935, EC 1.2.1.28
   H2O + NADP + m-Tolualdehyde <=> 2 H+ + NADPH + m-toluate  (cytosol)
   Genes: NC_009089_1_2292

8. 3-hydroxybenzaldehyde:NAD+ oxidoreductase, EC 1.2.1.28
   H2O + NAD + 3-Hydroxybenzaldehyde <=> 2 H+ + NADH + 3-Hydroxybenzoate  (cytosol)
   Genes: NC_009089_1_2292 or NC_009089_1_594